Squalene and cholesterol synthesis in Bacillus cereus NC7401
Subsystem of AGORA2 Bacillus cereus NC7401, a genome-scale metabolic model of Bacillus cereus NC7401, version 2.01. It holds 4 reactions and 8 genes.

1. Diphosphomevalonate Decarboxylase, Cytosol
   (R)-5-Diphosphomevalonate + ATP -> ADP + CO2 + Isopentenyl diphosphate + phosphate  (cytosol)
   Genes: WP_000252614.1
   MetaNetX MNXR68753

2. Isopentenyl-Diphosphate D-Isomerase, EC 5.3.3.2
   Isopentenyl diphosphate <-> Dimethylallyl diphosphate  (cytosol)
   Genes: BCN_RS07815
   Rhea 23287; KEGG R01123; MetaNetX MNXR100796

3. (2E,6E)-farnesyl-diphosphate diphosphate-lyase(alpha-farnesene-forming)
   Farnesyl diphosphate <-> alpha-Farnesene + Diphosphate  (cytosol)
   Genes: WP_001269361.1 or BCN_RS14285 or WP_001269405.1 or BCN_RS07900

4. Mevalonate Kinase (ATP) Cytosol
   ATP + (R)-mevalonate -> (R)-5-phosphonatomevalonate(3-) + ADP + H+  (cytosol)
   Genes: BCN_RS04175 or WP_001246637.1
   MetaNetX MNXR3507

Genes: WP_000252614.1, WP_001269361.1, BCN_RS14285, WP_001269405.1, BCN_RS07900, BCN_RS07815, BCN_RS04175, WP_001246637.1